Chlorocyclohexane and chlorobenzene degradation in Bifidobacterium animalis subsp. lactis B420
Subsystem of Path2Models BMID000000142560, a genome-scale metabolic model of Bifidobacterium animalis subsp. lactis B420. It holds 1 reaction and 1 gene.
The model assigns no subsystems; reactions are grouped by the KEGG pathway of their KEGG reaction, so a group may be only a fragment of its pathway. Arrows are two-way because the pipeline did not curate directions.

1. Chloroacetic acid halidohydrolase, EC 3.8.1.10, 3.8.1.2, 3.8.1.3, 3.8.1.9
   H(+) + glycolate + Cl(-) <=> chloroacetate + H2O  (intracellular)
   Genes: W7Y_0481
   KEGG R05287